One subsystem of batch_ecHMR2 (SysBioChalmers/EnzymeConstrained_humanModels), a genome-scale metabolic model of Homo sapiens: 15 reactions and 14 genes.

reaction | equation | compartment | EC | gene rule | PMID
Very-Long-Chain 3-Oxoacyl Coenzyme A Synthase | malonyl-CoA + palmitoyl-CoA → 3-oxooctadecanoyl-CoA + CO2 + CoA | cytosol | - | ELOVL5 or ELOVL1 or ELOVL4 or ELOVL3 or ELOVL7 or ELOVL6 or ELOVL2 | -
Very-Long-Chain (3R)-3-Hydroxyacyl Coenzyme A Dehydratase | 3-hydroxyoctadecanoyl-CoA → (2E)-octadecenoyl-CoA + H2O | cytosol | - | HACD3 or HIGD2A or HACD1 or HACD4 or HACD2 | -
HMR_2194 | (2E)-octadecenoyl-CoA + H+ + NADPH → NADP+ + stearoyl-CoA | cytosol | - | TECR or TECRL | -
HMR_2201 | malonyl-CoA + stearoyl-CoA → 3-oxoeicosanoyl-CoA + CO2 + CoA | cytosol | - | ELOVL5 or ELOVL1 or ELOVL4 or ELOVL3 or ELOVL7 or ELOVL6 or ELOVL2 | -
HMR_2203 | 3-hydroxyeicosanoyl-CoA → (2E)-eicosenoyl-CoA + H2O | cytosol | - | HACD3 or HIGD2A or HACD1 or HACD4 or HACD2 | -
HMR_2204 | (2E)-eicosenoyl-CoA + H+ + NADPH → eicosanoyl-CoA + NADP+ | cytosol | - | TECR or TECRL | -
HMR_2205 | eicosanoyl-CoA + malonyl-CoA → 3-oxodocosanoyl-CoA + CO2 + CoA | cytosol | - | ELOVL5 or ELOVL1 or ELOVL4 or ELOVL3 or ELOVL7 or ELOVL6 or ELOVL2 | -
HMR_2209 | 3-hydroxydocosanoyl-CoA → (2E)-docosenoyl-CoA + H2O | cytosol | - | HACD3 or HIGD2A or HACD1 or HACD4 or HACD2 | -
Very-Long-Chain Enoyl Coenzyme A Reductase | (2E)-docosenoyl-CoA + H+ + NADPH → docosanoyl-CoA + NADP+ | cytosol | - | TECR or TECRL | -
Very-Long-Chain 3-Oxoacyl Coenzyme A Synthase | docosanoyl-CoA + malonyl-CoA → 3-oxotetracosanoyl-CoA + CO2 + CoA | cytosol | - | ELOVL5 or ELOVL1 or ELOVL4 or ELOVL3 or ELOVL7 or ELOVL6 or ELOVL2 | -
HMR_2213 | 3-hydroxytetracosanoyl-CoA → (2E)-tetracosenoyl-CoA + H2O | cytosol | - | HACD3 or HIGD2A or HACD1 or HACD4 or HACD2 | -
HMR_2214 | (2E)-tetracosenoyl-CoA + H+ + NADPH → NADP+ + tetracosanoyl-CoA | cytosol | - | TECR or TECRL | -
Very-Long-Chain 3-Oxoacyl Coenzyme A Synthase | malonyl-CoA + tetracosanoyl-CoA → 3-oxohexacosanoyl-CoA + CO2 + CoA | cytosol | - | ELOVL5 or ELOVL1 or ELOVL4 or ELOVL3 or ELOVL7 or ELOVL6 or ELOVL2 | -
Very-Long-Chain (3R)-3-Hydroxyacyl Coenzyme A Dehydratase | 3-hydroxyhexacosanoyl-CoA → (2E)-hexacosenoyl-CoA + H2O | cytosol | - | HACD3 or HIGD2A or HACD1 or HACD4 or HACD2 | -
Very-Long-Chain Enoyl Coenzyme A Reductase | (2E)-hexacosenoyl-CoA + H+ + NADPH → hexacosanoyl-CoA + NADP+ | cytosol | - | TECR or TECRL | -

Subsystem: Fatty acid elongation (even-chain)